One subsystem of Faecalibacterium_prausnitzii_SL3_3_fna_assembly_RAST_fbamodel_SEED_model (hzauzqy/Exogenous-Nutrients), a genome-scale metabolic model of Faecalibacterium prausnitzii: 55 reactions and 38 genes.
The model file names no subsystems; reactions are grouped by the subsystem or pathway that their identifiers have in BiGG, VMH, KEGG or MetaCyc, so a group may be only a fragment of its pathway.

reaction | equation | compartment | EC | gene rule | PMID
ATP:CMP phosphotransferase | H+ + ATP + CMP ⇌ ADP + CDP | cytosol_0 | 2.7.4.14, 2.7.4.25 | COBRAProtein129 or COBRAProtein130 | -
2'-Deoxycytidine diphosphate:oxidized-thioredoxin 2'-oxidoreductase | CDP + trdrd → H2O + dCDP + trdox | cytosol_0 | 1.17.4.1 | COBRAProtein518 or COBRAProtein517 | -
ATP dCMP phosphotransferase | H+ + ATP + dCMP ⇌ ADP + dCDP | cytosol_0 | 2.7.4.14, 2.7.4.25 | COBRAProtein130 or COBRAProtein129 | -
dCTP:cytidine 5'-phosphotransferase | dCTP + Cytidine ⇌ H+ + CMP + dCDP | cytosol_0 | 2.7.1.48 | COBRAProtein178 or COBRAProtein126 or COBRAProtein125 | -
dCTP:uridine 5'-phosphotransferase | dCTP + Uridine ⇌ H+ + dCDP + UMP | cytosol_0 | 2.7.1.48 | COBRAProtein178 or COBRAProtein126 or COBRAProtein125 | -
dATP:uridine 5'-phosphotransferase | dATP + Uridine ⇌ H+ + UMP + dADP | cytosol_0 | 2.7.1.48 | COBRAProtein178 or COBRAProtein125 or COBRAProtein126 | -
Uridine 5'-monophosphate phosphohydrolase | H2O + UMP → Phosphate + Uridine | cytosol_0 | 3.1.3.5 | COBRAProtein193 or COBRAProtein192 or COBRAProtein194 | -
dTTP:uridine 5'-phosphotransferase | Uridine + TTP → H+ + UMP + dTDP | cytosol_0 | 2.7.1.48 | COBRAProtein178 or COBRAProtein125 or COBRAProtein126 | -
dGTP:uridine 5'-phosphotransferase | Uridine + dGTP ⇌ H+ + UMP + dGDP | cytosol_0 | 2.7.1.48 | COBRAProtein178 or COBRAProtein125 or COBRAProtein126 | -
ATP UMP phosphotransferase | H+ + ATP + UMP ⇌ ADP + UDP | cytosol_0 | 2.7.4.14, 2.7.4.22, 2.7.4.4 | COBRAProtein611 | -
dUTP:uridine 5'-phosphotransferase | Uridine + dUTP ⇌ H+ + UMP + dUDP | cytosol_0 | 2.7.1.48 | COBRAProtein178 or COBRAProtein125 or COBRAProtein126 | -
ITP:uridine 5'-phosphotransferase | Uridine + ITP ⇌ H+ + UMP + IDP | cytosol_0 | 2.7.1.48 | COBRAProtein178 | -
ITP:cytidine 5'-phosphotransferase | Cytidine + ITP ⇌ H+ + CMP + IDP | cytosol_0 | 2.7.1.48 | COBRAProtein178 | -
dUTP:cytidine 5'-phosphotransferase | Cytidine + dUTP ⇌ H+ + CMP + dUDP | cytosol_0 | 2.7.1.48 | COBRAProtein178 or COBRAProtein125 or COBRAProtein126 | -
ATP dUMP phosphotransferase | H+ + ATP + dUMP ⇌ ADP + dUDP | cytosol_0 | 2.7.4.4, 2.7.4.9 | COBRAProtein570 | -
dGTP:cytidine 5'-phosphotransferase | Cytidine + dGTP ⇌ H+ + CMP + dGDP | cytosol_0 | 2.7.1.48 | COBRAProtein178 or COBRAProtein125 or COBRAProtein126 | -
ATP:dTMP phosphotransferase | H+ + ATP + dTMP ⇌ ADP + dTDP | cytosol_0 | 2.7.4.12, 2.7.4.13, 2.7.4.9 | COBRAProtein570 | -
UTP:uridine 5'-phosphotransferase | Uridine + UTP → H+ + UDP + UMP | cytosol_0 | 2.7.1.48 | COBRAProtein178 or COBRAProtein126 or COBRAProtein125 | -
Uridine phosphate alpha D ribosyltransferase | Phosphate + Uridine ⇌ Ribose 1-phosphate + Uracil | cytosol_0 | 2.4.2.2, 2.4.2.3 | COBRAProtein345 | -
UMP diphosphate phospho alpha D ribosyltransferase | PRPP + Uracil → PPi + H+ + UMP | cytosol_0 | 2.4.2.9 | COBRAProtein486 | -
deoxyuridine:orthophosphate 2-deoxy-D-ribosyltransferase | Phosphate + Deoxyuridine ⇌ deoxyribose-1-phosphate + Uracil | cytosol_0 | 2.4.2.1, 2.4.2.23, 2.4.2.3 | COBRAProtein345 or COBRAProtein173 or COBRAProtein174 | -
thymidine phosphate deoxy alpha D ribosyltransferase | Phosphate + Thymidine ⇌ Thymine + deoxyribose-1-phosphate | cytosol_0 | 2.4.2.2, 2.4.2.4 | COBRAProtein345 | -
Cytidine:orthophosphate alpha-D-ribosyltransferase | Phosphate + Cytidine ⇌ Ribose 1-phosphate + Cytosine | cytosol_0 | 2.4.2.2 | COBRAProtein345 | -
GTP:uridine 5'-phosphotransferase | Uridine + GTP → H+ + UMP + GDP | cytosol_0 | 2.7.1.48 | COBRAProtein178 | -
ATP:uridine 5'-phosphotransferase | ATP + Uridine → H+ + ADP + UMP | cytosol_0 | 2.7.1.48 | COBRAProtein178 | -
dATP:cytidine 5'-phosphotransferase | Cytidine + dATP ⇌ H+ + CMP + dADP | cytosol_0 | 2.7.1.48 | COBRAProtein178 or COBRAProtein126 or COBRAProtein125 | -
NADPH oxidized thioredoxin oxidoreductase | H+ + NADPH + trdox ⇌ NADP + trdrd | cytosol_0 | 1.6.4.5, 1.8.1.9 | COBRAProtein643 or COBRAProtein642 | -
2 Deoxyuridine 5 triphosphate oxydized thioredoxin 2 oxidoreductase | CTP + trdrd → H2O + dCTP + trdox | cytosol_0 | 1.17.4.2 | COBRAProtein208 or COBRAProtein209 | -
2 Deoxyuridine 5 triphosphate oxydized thioredoxin 2 oxidoreductase | trdrd + UTP → H2O + trdox + dUTP | cytosol_0 | 1.17.4.2 | COBRAProtein209 or COBRAProtein208 | -
dUTP nucleotidohydrolase | H2O + dUTP → PPi + 2 H+ + dUMP | cytosol_0 | 3.6.1.19, 3.6.1.23 | COBRAProtein636 or COBRAProtein635 | -
2 Deoxyuridine 5 monophosphate phosphohydrolase | H2O + dUMP → Phosphate + Deoxyuridine | cytosol_0 | 3.1.3.5 | COBRAProtein193 or COBRAProtein194 or COBRAProtein192 | -
ATP:deoxyuridine 5'-phosphotransferase | ATP + Deoxyuridine → H+ + ADP + dUMP | cytosol_0 | 2.7.1.21 | COBRAProtein358 | -
2 Deoxyuridine 5 diphosphate oxidized thioredoxin 2 oxidoreductase | UDP + trdrd → H2O + trdox + dUDP | cytosol_0 | 1.17.4.1 | COBRAProtein518 or COBRAProtein517 | -
2'-Deoxycytidine 5'-monophosphate phosphohydrolase | H2O + dCMP → Phosphate + Deoxycytidine | cytosol_0 | 3.1.3.-, 3.1.3.5 | COBRAProtein193 or COBRAProtein192 or COBRAProtein194 | -
Deoxycytidine aminohydrolase | H+ + H2O + Deoxycytidine → NH3 + Deoxyuridine | cytosol_0 | 3.5.4.14, 3.5.4.5 | COBRAProtein572 | -
dCMP aminohydrolase | H+ + H2O + dCMP → NH3 + dUMP | cytosol_0 | 3.5.4.12 | COBRAProtein269 | -
(S)-Dihydroorotate amidohydrolase | H2O + S-Dihydroorotate ⇌ H+ + N-Carbamoyl-L-aspartate | cytosol_0 | 3.5.2.3 | COBRAProtein310 | -
Cytidine-5'-monophosphate phosphohydrolase | CMP + H2O → Phosphate + Cytidine | cytosol_0 | 3.1.3.5, 3.1.3.91 | COBRAProtein192 or COBRAProtein194 or COBRAProtein193 | -
GTP:cytidine 5'-phosphotransferase | Cytidine + GTP → H+ + CMP + GDP | cytosol_0 | 2.7.1.-, 2.7.1.48 | COBRAProtein178 | -
dTTP:cytidine 5'-phosphotransferase | Cytidine + TTP → H+ + CMP + dTDP | cytosol_0 | 2.7.1.48 | COBRAProtein178 or COBRAProtein126 or COBRAProtein125 | -
ATP:cytidine 5'-phosphotransferase | ATP + Cytidine → H+ + CMP + ADP | cytosol_0 | 2.7.1.-, 2.7.1.213, 2.7.1.48 | COBRAProtein178 | -
UTP:cytidine 5'-phosphotransferase | Cytidine + UTP → H+ + CMP + UDP | cytosol_0 | 2.7.1.48 | COBRAProtein178 | -
Cytidine aminohydrolase | H+ + H2O + Cytidine → NH3 + Uridine | cytosol_0 | 3.5.4.5 | COBRAProtein572 | -
hydrogen carbonate L glutamine amido ligase ADP forming carbamate phosphorylating | 2 ATP + H2O + L-Glutamine + H2CO3 → 2 H+ + 2 ADP + Phosphate + L-Glutamate + Carbamoylphosphate | cytosol_0 | 6.3.5.5 | COBRAProtein508 and COBRAProtein507 | -
Carbamoyl-phosphate:L-aspartate carbamoyltransferase | L-Aspartate + Carbamoylphosphate → H+ + Phosphate + N-Carbamoyl-L-aspartate | cytosol_0 | 2.1.3.2 | COBRAProtein531 or COBRAProtein532 or COBRAProtein530 | -
S dihydroorotate NAD plus oxidoreductase | NAD + S-Dihydroorotate ⇌ H+ + NADH + Orotate | cytosol_0 | 1.3.1.14, 1.3.3.2 | COBRAProtein555 or COBRAProtein554 | -
Orotidine 5 phosphate diphosphate phospho alpha D ribosyl transferase | PRPP + Orotate → PPi + H+ + Orotidylic acid | cytosol_0 | 2.4.2.10 | COBRAProtein282 | -
orotidine 5 phosphate carboxy lyase UMP forming | H+ + Orotidylic acid → CO2 + UMP | cytosol_0 | 4.1.1.23 | COBRAProtein224 or COBRAProtein225 | -
ATP UDP phosphotransferase | ATP + UDP → ADP + UTP | cytosol_0 | 2.7.4.6 | unknown gene | -
Uridine triphosphate pyrophosphohydrolase | H2O + UTP → PPi + 2 H+ + UMP | cytosol_0 | 3.6.1.19, 3.6.1.8 | COBRAProtein343 | -
UTP L glutamine amido ligase ADP forming | ATP + H2O + L-Glutamine + UTP → 2 H+ + ADP + Phosphate + CTP + L-Glutamate | cytosol_0 | 6.3.4.2 | COBRAProtein489 | -
CTP diphosphohydrolase diphosphate forming | H2O + CTP → PPi + 2 H+ + CMP | cytosol_0 | 3.6.1.-, 3.6.1.65, 3.6.1.8 | COBRAProtein343 | -
UTP:ammonia ligase(ADP-forming) | ATP + NH3 + UTP → 2 H+ + ADP + Phosphate + CTP | cytosol_0 | 6.3.4.2 | COBRAProtein489 | -
Thymidylate 5'-phosphohydrolase | H2O + dTMP → Phosphate + Thymidine | cytosol_0 | 3.1.3.35, 3.1.3.5 | COBRAProtein193 or COBRAProtein194 or COBRAProtein192 | -
ATP:thymidine 5'-phosphotransferase | ATP + Thymidine → H+ + ADP + dTMP | cytosol_0 | 2.7.1.21 | COBRAProtein358 | -

Genes: COBRAProtein129, COBRAProtein130, COBRAProtein178, COBRAProtein126, COBRAProtein125, COBRAProtein193, COBRAProtein192, COBRAProtein194, COBRAProtein208, COBRAProtein209, COBRAProtein224, COBRAProtein225, COBRAProtein269, COBRAProtein282, COBRAProtein310, COBRAProtein343, COBRAProtein345, COBRAProtein358, COBRAProtein486, COBRAProtein489, COBRAProtein531, COBRAProtein532, COBRAProtein530, COBRAProtein508, COBRAProtein507, COBRAProtein555, COBRAProtein554, COBRAProtein570, COBRAProtein572, COBRAProtein518, COBRAProtein517, COBRAProtein611, COBRAProtein173, COBRAProtein174, COBRAProtein636, COBRAProtein635, COBRAProtein643, COBRAProtein642

Subsystem: Pyrimidine metabolism